One subsystem of Gut microbiome atlas model msp_0924, a genome-scale metabolic model of Methanobrevibacter smithii 2 (metagenomic species pangenome msp_0924): 12 reactions.
The model file names no subsystems; reactions are grouped by the subsystem or pathway that their identifiers have in BiGG, VMH, KEGG or MetaCyc, so a group may be only a fragment of its pathway.

1. (R)-Mevalonate:NADP+ oxidoreductase (CoA acylating), EC 1.1.1.34
   2 NADP + CoA + Mevalonic acid <=> 2 NADPH + 2 H+ + HMG-CoA  (cytosol)

2. ATP:(R)-mevalonate 5-phosphotransferase, EC 2.7.1.36
   ATP + Mevalonic acid => ADP + 5-phosphomevalonate  (cytosol)

3. ATP:(R)-5-phosphomevalonate phosphotransferase, EC 2.7.4.2
   ATP + 5-phosphomevalonate <=> ADP + 5-diphosphomevalonate  (cytosol)

4. ATP:(R)-5-diphosphomevalonate carboxy-lyase (dehydrating), EC 4.1.1.33
   ATP + 5-diphosphomevalonate => ADP + Phosphate + CO2 + Isopentenyldiphosphate  (cytosol)

5. Isopentenyl-diphosphate delta3-delta2-isomerase, EC 5.3.3.2
   Isopentenyldiphosphate <=> DMAPP  (cytosol)

6. Dimethylallyl-diphosphate:isopentenyl-diphosphate, EC 2.5.1.1, 2.5.1.10, 2.5.1.29
   Isopentenyldiphosphate + DMAPP => PPi + Geranyldiphosphate  (cytosol)

7. Geranyl-diphosphate:isopentenyl-diphosphate geranyltrans-transferase, EC 2.5.1.1, 2.5.1.10, 2.5.1.29
   Isopentenyldiphosphate + Geranyldiphosphate => PPi + Farnesyldiphosphate  (cytosol)

8. trans,trans-Farnesyl-diphosphate:isopentenyl-diphosphate, EC 2.5.1.29
   Isopentenyldiphosphate + Farnesyldiphosphate => PPi + Geranylgeranyl diphosphate  (cytosol)

9. Undecaprenyl diphosphate synthase, EC 2.5.1.31
   8 Isopentenyldiphosphate + Farnesyldiphosphate => 8 PPi + Bactoprenyl diphosphate  (cytosol)

10. CTP: 2-C-Methyl-D-erythritol 4-phosphate cytidylyltransferase, EC 2.7.7.60
   CTP + 2-C-methyl-D-erythritol4-phosphate <=> PPi + 4--cytidine5-diphospho-2-C-methyl-D-erythritol  (cytosol)

11. ATP: 4-(Cytidine 5'-diphospho)-2-C-methyl-D-erythritol, EC 2.7.1.148
   ATP + 4--cytidine5-diphospho-2-C-methyl-D-erythritol <=> ADP + 2-phospho-4--cytidine5-diphospho-2-C-methyl-D-erythritol  (cytosol)

12. 2-Phospho-4-(cytidine 5'-diphospho)-2-C-methyl-D-erythritol, EC 4.6.1.12
   CMP + 2-C-methyl-D-erythritol2-4-cyclodiphosphate => 2-phospho-4--cytidine5-diphospho-2-C-methyl-D-erythritol  (cytosol)

Subsystem: Terpenoid backbone biosynthesis